SRR9220508.asm1 (Gibbons-Lab/2021_microbiome_course_data): Cell Wall/Membrane/Envelope Metabolism
Organism: an organism or community that the file does not name
3 reactions and 3 genes.
The model file names no subsystems; reactions are grouped by the subsystem or pathway that their identifiers have in BiGG, VMH, KEGG or MetaCyc, so a group may be only a fragment of its pathway.

1. Myo-inositol 1-phosphatase
   H2O + 1D-myo-Inositol 1-phosphate -> Myo-Inositol + Phosphate  (cytosol)
   Genes: k141_138_86

2. UDP-N-acetylglucosamine diphosphorylase
   N-Acetyl-D-glucosamine 1-phosphate + UTP + H+ -> Diphosphate + UDP-N-acetyl-D-glucosamine  (cytosol)
   Genes: k141_132_26

3. UDP-N-acetylglucosamine 1-carboxyvinyltransferase
   Phosphoenolpyruvate + UDP-N-acetyl-D-glucosamine -> Phosphate + UDP-N-acetyl-3-O-(1-carboxyvinyl)-D-glucosamine  (cytosol)
   Genes: k141_157_79